Bile acid metabolism in Escherichia coli P0298942 7
Subsystem of AGORA2 Escherichia coli P0298942 7, a genome-scale metabolic model of Escherichia coli P0298942 7, version 2.01. It holds 3 reactions.

reaction | equation | compartment | EC | gene rule | PMID
7-alpha-hydroxysteroid dehydrogenase | Cholate + NAD+ <=> 3alpha,12alpha-Dihydroxy-7-oxo-5beta-cholanate + H+ + NADH | cytosol | - | - | -
7-alpha hydroxysteroid dehydrogenase, NAD+ dependent, cholate specific, periplasmatic | Cholate [periplasm] + NAD+ [cytosol] <=> 3alpha,12alpha-Dihydroxy-7-oxo-5beta-cholanate [periplasm] + H+ [cytosol] + NADH [cytosol] | several | - | - | -
7-alpha hydroxysteroid dehydrogenase, NAD+ dependent, chenodeoxycholate specific, periplasmatic | chenodeoxycholate [periplasm] + NAD+ [cytosol] <=> 7-Dehydrochenodeoxycholate [periplasm] + H+ [cytosol] + NADH [cytosol] | several | - | - | -